SRR9205699.asm1 (Gibbons-Lab/2021_microbiome_course_data): Secondary transporters
Organism: an organism or community that the file does not name
3 reactions and 3 genes.
The model file names no subsystems; reactions are grouped by the subsystem or pathway that their identifiers have in BiGG, VMH, KEGG or MetaCyc, so a group may be only a fragment of its pathway.

1. CAt6
   Calcium [cytosol] + Sodium [extracellular space] <-> Calcium [extracellular space] + Sodium [cytosol]
   Genes: k141_1_25

2. GALt2_3
   Beta D-Galactose [extracellular space] + H+ [extracellular space] -> Beta D-Galactose [cytosol] + H+ [cytosol]

3. NAt6
   H+ [extracellular space] + Sodium [extracellular space] -> H+ [cytosol] + Sodium [cytosol]
   Genes: k141_34_26 or k141_38_14